One subsystem of GCF_015550705.1 (pascalaldo/bigg_models_data), a genome-scale metabolic model of an organism or community that the file does not name: 83 reactions and 76 genes.
The model file names no subsystems; reactions are grouped by the subsystem or pathway that their identifiers have in BiGG, VMH, KEGG or MetaCyc, so a group may be only a fragment of its pathway.

- Chorismate + L-Glutamine => 4-amino-4-deoxychorismate + L-Glutamate in the cytosol. 4-amino-4-deoxychorismate synthase (EC 2.6.1.85), encoded by CLOINNGCF_015550705_14990. Rhea 11672, 11673; KEGG R01716; MetaNetX MNXR95440.
- 4-amino-4-deoxychorismate => 4-Aminobenzoate + H+ + Pyruvate in the cytosol. 4-aminobenzoate synthase (EC 4.1.3.38), encoded by CLOINNGCF_015550705_02635. Rhea 16201, 16202; KEGG R05553; MetaNetX MNXR95436.
- Glyceraldehyde 3-phosphate + H+ + Pyruvate => CO2 + 1-deoxy-D-xylulose 5-phosphate in the cytosol. 1-deoxy-D-xylulose 5-phosphate synthase (EC 2.2.1.7), encoded by CLOINNGCF_015550705_17505. Rhea 12605, 12606; KEGG R05636; MetaNetX MNXR97831.
- 1-deoxy-D-xylulose 5-phosphate + H+ + NADPH => 2-C-methyl-D-erythritol 4-phosphate + NADP+ in the cytosol. 1-deoxy-D-xylulose reductoisomerase (EC 1.1.1.267), encoded by CLOINNGCF_015550705_11545. Rhea 13717, 13718; KEGG R05688; MetaNetX MNXR97830.
- 2-C-methyl-D-erythritol 4-phosphate + CTP + H+ => 4-(cytidine 5'-diphospho)-2-C-methyl-D-erythritol + Diphosphate in the cytosol. 2-C-methyl-D-erythritol 4-phosphate cytidylyltransferase (EC 2.7.7.60), encoded by CLOINNGCF_015550705_08520. Rhea 13429, 13430; KEGG R05633; MetaNetX MNXR96807.
- 4-(cytidine 5'-diphospho)-2-C-methyl-D-erythritol + ATP => 2-phospho-4-(cytidine 5'-diphospho)-2-C-methyl-D-erythritol + ADP + H+ in the cytosol. 4-(cytidine 5'-diphospho)-2-C-methyl-D-erythritol kinase (EC 2.7.1.148), encoded by CLOINNGCF_015550705_12295. Rhea 18437, 18438; KEGG R05634; MetaNetX MNXR96558.
- 2-phospho-4-(cytidine 5'-diphospho)-2-C-methyl-D-erythritol => 2-C-methyl-D-erythritol 2,4-cyclodiphosphate + CMP in the cytosol. 2-C-methyl-D-erythritol 2,4-cyclodiphosphate synthase (EC 4.6.1.12), encoded by CLOINNGCF_015550705_21505. Rhea 23864, 23865; KEGG R05637; MetaNetX MNXR101424.
- 2-C-methyl-D-erythritol 2,4-cyclodiphosphate + NADH => 1-hydroxy-2-methyl-2-(E)-butenyl 4-diphosphate + H2O + NAD+ in the cytosol. 2C-methyl-D-erythritol 2,4 cyclodiphosphate dehydratase, encoded by CLOINNGCF_015550705_17730. MetaNetX MNXR101448.
- 1-hydroxy-2-methyl-2-(E)-butenyl 4-diphosphate + H+ + NADH => Dimethylallyl diphosphate + H2O + NAD+ in the cytosol. 1-hydroxy-2-methyl-2-(E)-butenyl 4-diphosphate reductase (dmpp) (EC 1.17.1.2), encoded by CLOINNGCF_015550705_15080 or CLOINNGCF_015550705_17750. MetaNetX MNXR97524.
- Dimethylallyl diphosphate + Isopentenyl diphosphate => Geranyl diphosphate + Diphosphate in the cytosol. Dimethylallyltranstransferase (EC 2.5.1.1), encoded by CLOINNGCF_015550705_17500. Rhea 22408, 22409; KEGG R01658; MetaNetX MNXR97512.
- Geranyl diphosphate + Isopentenyl diphosphate => Farnesyl diphosphate + Diphosphate in the cytosol. Geranyltranstransferase (EC 2.5.1.10), encoded by CLOINNGCF_015550705_17500. Rhea 19361, 19362; KEGG R02003; MetaNetX MNXR99634.
- Farnesyl diphosphate + 5 Isopentenyl diphosphate => All-trans-Octaprenyl diphosphate + 5 Diphosphate in the cytosol. Octaprenyl pyrophosphate synthase (EC 2.5.1.90), no gene assigned. Rhea 27798, 27799; KEGG R09248; MetaNetX MNXR102153.
- Farnesyl diphosphate + 8 Isopentenyl diphosphate + H+ => 8 Diphosphate + Undecaprenyl diphosphate in the cytosol. Undecaprenyl diphosphate synthase (EC 2.5.1.31), encoded by CLOINNGCF_015550705_11535. MetaNetX MNXR105043.
- Isopentenyl diphosphate <=> Dimethylallyl diphosphate in the cytosol. Isopentenyl-diphosphate D-isomerase (EC 5.3.3.2), encoded by CLOINNGCF_015550705_17755. Rhea 23284, 23285; KEGG R01123; MetaNetX MNXR100796.
- 1-hydroxy-2-methyl-2-(E)-butenyl 4-diphosphate + H+ + NADH => H2O + Isopentenyl diphosphate + NAD+ in the cytosol. 1-hydroxy-2-methyl-2-(E)-butenyl 4-diphosphate reductase (ipdp) (EC 1.17.1.2), encoded by CLOINNGCF_015550705_15080 or CLOINNGCF_015550705_17750. MetaNetX MNXR100874.
- ATP + L-Cysteine + 1-deoxy-D-xylulose 5-phosphate + L-Tyrosine => 4-Hydroxy-benzyl alcohol + 4-Methyl-5-(2-phosphoethyl)-thiazole + L-Alanine + AMP + CO2 + H2O + H+ + Diphosphate in the cytosol. Thiazole phosphate synthesis, encoded by CLOINNGCF_015550705_02530 or CLOINNGCF_015550705_04980 or CLOINNGCF_015550705_11365 or CLOINNGCF_015550705_21980. MetaNetX MNXR104858.
- 2-Methyl-4-amino-5-hydroxymethylpyrimidine diphosphate + 4-Methyl-5-(2-phosphoethyl)-thiazole + H+ => Diphosphate + Thiamin monophosphate in the cytosol. Thiamine-phosphate diphosphorylase (EC 2.5.1.3), encoded by CLOINNGCF_015550705_15580. Rhea 22328, 22329; KEGG R03223; MetaNetX MNXR104908.
- ATP + Thiamin monophosphate => ADP + Thiamine diphosphate in the cytosol. Thiamine-phosphate kinase (EC 2.7.4.16), no gene assigned. Rhea 15913, 15914; KEGG R00617; MetaNetX MNXR104907.
- 2 H2O + Thiamine diphosphate => H+ + 2 Phosphate + Thiamin in the cytosol. Acidphosphatase (EC 3.1.3.2), encoded by CLOINNGCF_015550705_20500. MetaNetX MNXR138860.
- ATP + Dihydropteroate + L-Glutamate => ADP + 7,8-Dihydrofolate + H+ + Phosphate in the cytosol. Dihydrofolate synthase (EC 6.3.2.12, 6.3.2.17), encoded by CLOINNGCF_015550705_18755. Rhea 23584, 23585; KEGG R02237; MetaNetX MNXR140043.
- 7,8-Dihydrofolate + H+ + NADPH <=> NADP+ + 5,6,7,8-Tetrahydrofolate in the cytosol. Dihydrofolate reductase (EC 1.5.1.3), encoded by CLOINNGCF_015550705_07720 or CLOINNGCF_015550705_15185 or CLOINNGCF_015550705_21730. Rhea 15009, 15010; KEGG R00939; MetaNetX MNXR97401.
- ATP + L-Glutamate + TRNA (Glu) => AMP + L-Glutamyl-tRNA(Glu) + Diphosphate in the cytosol. Glutamyl-tRNA synthetase (EC 6.1.1.17, 6.1.1.24), encoded by CLOINNGCF_015550705_07300. KEGG R05578; MetaNetX MNXR100295.
- L-Glutamyl-tRNA(Glu) + H+ + NADPH => L-Glutamate 1-semialdehyde + NADP+ + TRNA (Glu) in the cytosol. Glutamyl-tRNA reductase (EC 1.2.1.70), encoded by CLOINNGCF_015550705_11055. KEGG R04109; MetaNetX MNXR100294.
- L-Glutamate 1-semialdehyde <=> 5-Amino-4-oxopentanoate in the cytosol. Glutamate-1-semialdehyde aminotransferase (EC 5.4.3.8), encoded by CLOINNGCF_015550705_11075. Rhea 14265, 14266; KEGG R02272; MetaNetX MNXR99850.
- 2 5-Amino-4-oxopentanoate => 2 H2O + H+ + Porphobilinogen in the cytosol. Porphobilinogen synthase (EC 4.2.1.24), encoded by CLOINNGCF_015550705_11070. Rhea 24064, 24065; KEGG R00036; MetaNetX MNXR103095.
- L-Glutamate + 2-Oxo-3-hydroxy-4-phosphobutanoate <=> 2-Oxoglutarate + O-Phospho-4-hydroxy-L-threonine in the cytosol. O-Phospho-4-hydroxy-L-threonine:2-oxoglutarate aminotransferase (EC 2.6.1.52), encoded by CLOINNGCF_015550705_01670. Rhea 16573, 16574; KEGG R05085; MetaNetX MNXR102169.
- H2O + O-Phospho-4-hydroxy-L-threonine => 4-Hydroxy-L-threonine + Phosphate in the cytosol. 4-Hydroxy-L-threonine synthase (EC 4.2.3.1), encoded by CLOINNGCF_015550705_04310. Rhea 30659, 30660; KEGG R05086; MetaNetX MNXR95024.
- 4-Hydroxy-L-threonine + ATP => ADP + H+ + O-Phospho-4-hydroxy-L-threonine in the cytosol. 4-Hydroxy-L-threonine kinase (EC 2.7.1), no gene assigned. Rhea 28787, 28788; MetaNetX MNXR95023.
- 2-Demethylmenaquinol 8 + S-Adenosyl-L-methionine => S-Adenosyl-L-homocysteine + H+ + Menaquinol 8 in the cytosol. S-adenosylmethione:2-demthylmenaquinole methyltransferase (menaquinone 8) (EC 2.1.1.163), encoded by CLOINNGCF_015550705_01290. Rhea 30063, 30064; MetaNetX MNXR95819.
- L-Aspartate + Fumarate => H+ + Iminoaspartate + Succinate in the cytosol. L-aspartate oxidase (EC 1.5.99), encoded by CLOINNGCF_015550705_17045. Rhea 30043, 30044; MetaNetX MNXR96093.
- Dihydroxyacetone phosphate + Iminoaspartate => 2 H2O + Phosphate + Quinolinate in the cytosol. Quinolinate synthase (EC 2.5.1.72), encoded by CLOINNGCF_015550705_17050. Rhea 25888, 25889; KEGG R04292; MetaNetX MNXR103400.
- 2 H+ + 5-Phospho-alpha-D-ribose 1-diphosphate + Quinolinate => CO2 + Nicotinate D-ribonucleotide + Diphosphate in the cytosol. Nicotinate-nucleotide diphosphorylase (carboxylating) (EC 2.4.2.19), encoded by CLOINNGCF_015550705_17040. Rhea 12733, 12734; KEGG R03348; MetaNetX MNXR101980.
- D-Ribulose 5-phosphate => 3,4-dihydroxy-2-butanone 4-phosphate + Formate in the cytosol. 3,4-Dihydroxy-2-butanone-4-phosphate synthase (EC 4.1.99.12), encoded by CLOINNGCF_015550705_00075. KEGG R07281; MetaNetX MNXR97178.
- 4-(1-D-Ribitylamino)-5-aminouracil + 3,4-dihydroxy-2-butanone 4-phosphate => 6,7-Dimethyl-8-(1-D-ribityl)lumazine + 2 H2O + Phosphate in the cytosol. Riboflavin synthase (EC 2.5.1.78, 2.5.1.9), encoded by CLOINNGCF_015550705_00070 or CLOINNGCF_015550705_00080. KEGG R04457; MetaNetX MNXR97501.
- 2 6,7-Dimethyl-8-(1-D-ribityl)lumazine => 4-(1-D-Ribitylamino)-5-aminouracil + Riboflavin C17H20N4O6 in the cytosol. Riboflavin synthase (EC 2.5.1.9), encoded by CLOINNGCF_015550705_00070. Rhea 20772, 20773; KEGG R00066; MetaNetX MNXR103430.
- ATP + Riboflavin C17H20N4O6 => ADP + FMN C17H19N4O9P + H+ in the cytosol. Riboflavin kinase (EC 2.7.1.26), encoded by CLOINNGCF_015550705_10440 or CLOINNGCF_015550705_17460. Rhea 14357, 14358; KEGG R00549; MetaNetX MNXR103429.
- ATP + FMN C17H19N4O9P + H+ => FAD + Diphosphate in the cytosol. FMN adenylyltransferase (EC 2.7.7.2), encoded by CLOINNGCF_015550705_10440 or CLOINNGCF_015550705_17460. Rhea 17237, 17238; KEGG R00161; MetaNetX MNXR95501.
- FMN C17H19N4O9P + H+ + NADPH => Reduced FMN + NADP+ in the cytosol. FMN reductase (EC 1.5.1.-, 1.5.1.38, 1.5.1.39), encoded by CLOINNGCF_015550705_02345 or CLOINNGCF_015550705_20235. Rhea 21624, 21625; KEGG R05706; MetaNetX MNXR99597.
- D-Erythrose 4-phosphate + H2O + NAD+ <=> 4-Phospho-D-erythronate + 2 H+ + NADH in the cytosol. Erythrose 4-phosphate dehydrogenase (EC 1.2.1.72), no gene assigned. Rhea 12056, 12057; KEGG R01825; MetaNetX MNXR97842.
- 4-Phospho-D-erythronate + NAD+ <=> H+ + NADH + 2-Oxo-3-hydroxy-4-phosphobutanoate in the cytosol. Erythronate 4-phosphate (4per) dehydrogenase (EC 1.1.1.290), encoded by CLOINNGCF_015550705_09915. Rhea 18829, 18830; KEGG R04210; MetaNetX MNXR102495.
- ATP + GDP => AMP + H+ + Guanosine 3',5'-bis(diphosphate) in the cytosol. GDP diphosphokinase (EC 2.7.6.5), encoded by CLOINNGCF_015550705_02830. Rhea 28098, 28099; MetaNetX MNXR100088.
- H2O + Guanosine 3',5'-bis(diphosphate) => GDP + Diphosphate in the cytosol. Guanosine-3',5'-bis(diphosphate) 3'-diphosphatase (EC 3.1.7.2), encoded by CLOINNGCF_015550705_02830. Rhea 14253, 14254; KEGG R00336; MetaNetX MNXR103109.
- GTP + H2O => 2-Amino-4-hydroxy-6-(erythro-1,2,3-trihydroxypropyl)dihydropteridine triphosphate + Formate + H+ in the cytosol. GTP cyclohydrolase I (EC 3.5.4.16), no gene assigned. Rhea 17473, 17474; KEGG R00424; MetaNetX MNXR100453.
- 2-Amino-4-hydroxy-6-(erythro-1,2,3-trihydroxypropyl)dihydropteridine triphosphate + H2O => Dihydroneopterin monophosphate + H+ + Diphosphate in the cytosol. Dihydroneopterin triphosphate pyrophosphatase (EC 3.6.1.67), encoded by CLOINNGCF_015550705_04495 or CLOINNGCF_015550705_18700. Rhea 25302, 25303; KEGG R04638; MetaNetX MNXR97680.
- Dihydroneopterin monophosphate + H2O => Dihydroneopterin + Phosphate in the cytosol. Dihydroneopterin monophosphate dephosphorylase (EC 3.6.1.-), encoded by CLOINNGCF_015550705_04495 or CLOINNGCF_015550705_18700. Rhea 25306, 25307; KEGG R04621; MetaNetX MNXR126238.
- GTP + 3 H2O => 2,5-Diamino-6-(ribosylamino)-4-(3H)-pyrimidinone 5'-phosphate + Formate + 2 H+ + Diphosphate in the cytosol. GTP cyclohydrolase II (25drapp) (EC 3.5.4.25), encoded by CLOINNGCF_015550705_00075. Rhea 23704, 23705; KEGG R00425; MetaNetX MNXR100455.
- 2,5-Diamino-6-(ribosylamino)-4-(3H)-pyrimidinone 5'-phosphate + H2O + H+ => 5-Amino-6-(5'-phosphoribosylamino)uracil + Ammonium in the cytosol. Diaminohydroxyphosphoribosylaminopryrimidine deaminase (25drapp) (EC 3.5.4.26), encoded by CLOINNGCF_015550705_01260. Rhea 21868, 21869; KEGG R03459; MetaNetX MNXR97435.
- 5-Amino-6-(5'-phosphoribosylamino)uracil + H+ + NADPH => 5-Amino-6-(5'-phosphoribitylamino)uracil + NADP+ in the cytosol. 5-amino-6-(5-phosphoribosylamino)uracil reductase (EC 1.1.1.193), encoded by CLOINNGCF_015550705_00085 or CLOINNGCF_015550705_01260. Rhea 17845, 17846; KEGG R03458; MetaNetX MNXR95898.
- 5-Amino-6-(5'-phosphoribitylamino)uracil + H2O => 4-(1-D-Ribitylamino)-5-aminouracil + Phosphate in the cytosol. Pyrimidine phosphatase (EC 3.1.3.-, 3.1.3.104), encoded by CLOINNGCF_015550705_04095. Rhea 25197, 25198; KEGG R07280; MetaNetX MNXR96145.
- ATP + GTP => AMP + Guanosine 3'-diphosphate 5'-triphosphate + H+ in the cytosol. GTP diphosphokinase (EC 2.7.6.5), encoded by CLOINNGCF_015550705_02830 or CLOINNGCF_015550705_17465. Rhea 22088, 22089; KEGG R00429; MetaNetX MNXR100457.
- Guanosine 3'-diphosphate 5'-triphosphate + H2O => H+ + Phosphate + Guanosine 3',5'-bis(diphosphate) in the cytosol. Guanosine-5'-triphosphate,3'-diphosphate diphosphatase (EC 3.6.1.11, 3.6.1.40), no gene assigned. Rhea 13073, 13074; KEGG R03409; MetaNetX MNXR100099.
- 4-Methyl-5-(2-hydroxyethyl)-thiazole + ATP => 4-Methyl-5-(2-phosphoethyl)-thiazole + ADP + H+ in the cytosol. Hydroxyethylthiazole kinase (EC 2.7.1.50), encoded by CLOINNGCF_015550705_15585 or CLOINNGCF_015550705_21980. Rhea 24212, 24213; KEGG R04448; MetaNetX MNXR100611.
- 4-Amino-5-hydroxymethyl-2-methylpyrimidine + ATP => 4-Amino-2-methyl-5-phosphomethylpyrimidine + ADP + H+ in the cytosol. Hydroxymethylpyrimidine kinase (ATP) (EC 2.7.1.49), encoded by CLOINNGCF_015550705_00195. MetaNetX MNXR143164.
- 4-Amino-2-methyl-5-phosphomethylpyrimidine + ATP => 2-Methyl-4-amino-5-hydroxymethylpyrimidine diphosphate + ADP in the cytosol. Phosphomethylpyrimidine kinase (EC 2.7.4.7), encoded by CLOINNGCF_015550705_00195 or CLOINNGCF_015550705_01960. MetaNetX MNXR143305.
- 2-Methyl-4-amino-5-hydroxymethylpyrimidine diphosphate + H2O => 4-Amino-2-methyl-5-phosphomethylpyrimidine + H+ + Phosphate in the cytosol. 2-Methyl-4-amino-5-hydroxymethylpyrimidine diphosphatase, encoded by CLOINNGCF_015550705_04090 or CLOINNGCF_015550705_08465. MetaNetX MNXR142616.
- ATP + L-Threonine => ADP + H+ + L-Threonine O-3-phosphate in the cytosol. L threonine kinase (EC 2.7.1.177), encoded by CLOINNGCF_015550705_12975 or CLOINNGCF_015550705_16870. Rhea 33707, 33708; KEGG R06531; MetaNetX MNXR101251.
- 3-Methyl-2-oxobutanoate + H2O + 5,10-Methylenetetrahydrofolate => 2-Dehydropantoate + 5,6,7,8-Tetrahydrofolate in the cytosol. 3-methyl-2-oxobutanoate hydroxymethyltransferase (EC 2.1.2.11), no gene assigned. Rhea 11824, 11825; KEGG R01226; MetaNetX MNXR101702.
- 2-Dehydropantoate + H+ + NADPH => NADP+ + (R)-Pantoate in the cytosol. 2-dehydropantoate 2-reductase (EC 1.1.1.169), encoded by CLOINNGCF_015550705_06815 or CLOINNGCF_015550705_13255. Rhea 16233, 16234; KEGG R02472; MetaNetX MNXR97779.
- H2O + NAD+ => AMP + 2 H+ + NMN in the cytosol. NAD diphosphatase (EC 3.6.1.22, 3.6.1.9), encoded by CLOINNGCF_015550705_19155. Rhea 11800, 11801; KEGG R00103; MetaNetX MNXR101861.
- ATP + H+ + NMN => NAD+ + Diphosphate in the cytosol. Nicotinamide-nucleotide adenylyltransferase (EC 2.7.7.1, 2.7.7.18), encoded by CLOINNGCF_015550705_11210. Rhea 21360, 21361; KEGG R00137; MetaNetX MNXR95841.
- ATP + NAD+ => ADP + H+ + NADP+ in the cytosol. NAD kinase (EC 2.7.1.23), encoded by CLOINNGCF_015550705_04955. Rhea 18629, 18630; KEGG R00104; MetaNetX MNXR101882.
- ATP + Deamino-NAD+ + Ammonium => AMP + H+ + NAD+ + Diphosphate in the cytosol. NAD synthase (nh3) (EC 6.3.1.5, 6.3.5.1), encoded by CLOINNGCF_015550705_01230. Rhea 21188, 21189; KEGG R00189; MetaNetX MNXR101897.
- O-Succinylbenzoyl-CoA => CoA + 1,4-Dihydroxy-2-naphthoate in the cytosol. Naphthoate synthase (EC 4.1.3.36), encoded by CLOINNGCF_015550705_19745. Rhea 15525, 15526; KEGG R04150; MetaNetX MNXR102012.
- Dihydroxyacetone phosphate + L-Glutamine + D-Ribulose 5-phosphate => L-Glutamate + 3 H2O + H+ + Phosphate + Pyridoxal 5'-phosphate in the cytosol. PDBL_3, no gene assigned.
- H2O + Pyridoxal 5'-phosphate => Phosphate + Pyridoxal in the cytosol. Pyridoxal 5-phosphate phosphatase (EC 3.1.3.74), encoded by CLOINNGCF_015550705_04830 or CLOINNGCF_015550705_08465 or CLOINNGCF_015550705_14510. Rhea 20533, 20534; KEGG R00173; MetaNetX MNXR103368.
- ATP + Pyridoxal => ADP + H+ + Pyridoxal 5'-phosphate in the cytosol. Pyridoxal kinase (EC 2.7.1.35), no gene assigned. Rhea 10224, 10225; KEGG R00174; MetaNetX MNXR103361.
- ATP + (R)-Pantothenate => D-4'-Phosphopantothenate + ADP + H+ in the cytosol. Pantothenate kinase (EC 2.7.1.33), encoded by CLOINNGCF_015550705_13170 or CLOINNGCF_015550705_21430. Rhea 16373, 16374; KEGG R03018; MetaNetX MNXR103050.
- D-4'-Phosphopantothenate + CTP + L-Cysteine => N-((R)-4-Phosphopantothenoyl)-L-cysteine + CMP + H+ + Diphosphate in the cytosol. Phosphopantothenate-cysteine ligase (EC 6.3.2.5), encoded by CLOINNGCF_015550705_13165. Rhea 19397, 19398; KEGG R04231; MetaNetX MNXR103119.
- N-((R)-4-Phosphopantothenoyl)-L-cysteine + H+ => CO2 + Pantetheine 4'-phosphate in the cytosol. Phosphopantothenoylcysteine decarboxylase (EC 4.1.1.36), encoded by CLOINNGCF_015550705_13165. Rhea 16793, 16794; KEGG R03269; MetaNetX MNXR103098.
- ATP + H+ + Pantetheine 4'-phosphate => Dephospho-CoA + Diphosphate in the cytosol. Pantetheine-phosphate adenylyltransferase (EC 2.7.7.3), encoded by CLOINNGCF_015550705_10960. Rhea 19801, 19802; KEGG R03035; MetaNetX MNXR95892.
- ATP + Dephospho-CoA => ADP + CoA + H+ in the cytosol. Dephospho-CoA kinase (EC 2.7.1.24), encoded by CLOINNGCF_015550705_14365. Rhea 18245, 18246; KEGG R00130; MetaNetX MNXR97762.
- ATP + N Ribosylnicotinamide => ADP + H+ + NMN in the cytosol. Ribosylnicotinamide kinase (EC 2.7.1.22), no gene assigned. Rhea 14017, 14018; KEGG R02324; MetaNetX MNXR104069.
- Hydroxymethylbilane => H2O + Uroporphyrinogen III in the cytosol. Uroporphyrinogen-III synthase (EC 4.2.1.75), encoded by CLOINNGCF_015550705_11065. Rhea 18965, 18966; KEGG R03165; MetaNetX MNXR105139.
- 2 S-Adenosyl-L-methionine + Uroporphyrinogen III => 2 S-Adenosyl-L-homocysteine + Dihydrosirohydrochlorin + H+ in the cytosol. Uroporphyrinogen methyltransferase (EC 2.1.1.107), encoded by CLOINNGCF_015550705_11065 or CLOINNGCF_015550705_11080. Rhea 32459, 32460; KEGG R03194; MetaNetX MNXR105137.
- Dihydrosirohydrochlorin + NAD+ => H+ + NADH + Sirohydrochlorin in the cytosol. Sirohydrochlorin dehydrogenase (NAD) (EC 1.3.1.76), encoded by CLOINNGCF_015550705_11080. Rhea 15613, 15614; KEGG R03947; MetaNetX MNXR104373.
- Fe2+ + Sirohydrochlorin => 3 H+ + Siroheme in the cytosol. Sirohydrochlorin ferrochelatase (EC 4.99.1.4), encoded by CLOINNGCF_015550705_11080. Rhea 24360, 24361; KEGG R02864; MetaNetX MNXR104375.
- 4 H+ + Uroporphyrinogen III => 4 CO2 + Coproporphyrinogen III in the cytosol. Uroporphyrinogen decarboxylase (uroporphyrinogen III) (EC 4.1.1.37), encoded by CLOINNGCF_015550705_18945. Rhea 19865, 19866; KEGG R03197; MetaNetX MNXR105140.
- Coproporphyrinogen III + 2 H+ + O2 => 2 CO2 + 2 H2O + Protoporphyrinogen IX in the cytosol. Coproporphyrinogen oxidase (O2 required) (EC 1.3.3.3), encoded by CLOINNGCF_015550705_11610. Rhea 18257, 18258; KEGG R03220; MetaNetX MNXR96880.
- 1.5 O2 + Protoporphyrinogen IX => 3 H2O + Protoporphyrin in the cytosol. Protoporphyrinogen oxidase (aerobic) (EC 1.3.3.4), encoded by CLOINNGCF_015550705_06040 or CLOINNGCF_015550705_12015. MetaNetX MNXR103128.
- Fe2+ + Protoporphyrin => 2 H+ + Protoheme in the cytosol. Ferrochelatase (EC 4.99.1.1), no gene assigned. Rhea 22584, 22585; KEGG R00310; MetaNetX MNXR99471.
- 3 Fumarate + Protoporphyrinogen IX => Protoporphyrin + 3 Succinate in the cytosol. Protoporphyrinogen oxidase (anaerobic) (EC 1.3.3.4), encoded by CLOINNGCF_015550705_12015. MetaNetX MNXR103130.
- 2 S-Adenosyl-L-methionine + Coproporphyrinogen III => 2 CO2 + 2 5'-Deoxyadenosine + 2 L-Methionine + Protoporphyrinogen IX in the cytosol. Oxygen Independent coproporphyrinogen-III oxidase (EC 1.3.98.3, 1.3.99.22), encoded by CLOINNGCF_015550705_11610. Rhea 15425, 15426; KEGG R06895; MetaNetX MNXR96881.
- 5'-Deoxyadenosine + H2O => 5'-deoxyribose + Adenine in the cytosol. 5'-deoxyadenosine nuclosidase, encoded by CLOINNGCF_015550705_11225. Rhea 29859, 29860; MetaNetX MNXR95069.

Subsystem: Cofactor and Prosthetic Group Biosynthesis